Cricetulus griseus (cnapy-org/metabolic-pathway-maps): UREA CYCLE/AMINO GROUP METABOLISM
Organism: Cricetulus griseus
5 reactions and 15 genes.

1. Glycine amidinotransferase, EC 2.1.4.1
   L-Arginine + Glycine ⇌ Gudac c + Ornithine  (mitochondria)
   Genes: Gatm

2. HCO3 equilibration reaction, EC 4.2.1.1
   CO2 + H2O ⇌ H+ + Bicarbonate  (cytosol)
   Genes: Ca7 or Ca13 or Ca3 or Ca2 or Ca1 or Ca4 or Ca12

3. HCO3 equilibration reaction, extracellular, EC 4.2.1.1
   CO2 + H2O ⇌ H+ + Bicarbonate  (extracellular space)
   Genes: Ca9 or LOC100752607 or Ca6

4. HCO3 equilibration reaction, EC 4.2.1.1
   CO2 + H2O ⇌ H+ + Bicarbonate  (mitochondria)
   Genes: Ca5a or Ca5b

5. Pyrroline-5-carboxylate reductase(nadh), EC 1.5.1.2, 1.5.99.8
   1-Pyrroline-5-carboxylate + 2 H+ + NADH → NAD+ + L-Proline  (cytosol)
   Genes: Pycr2 or Pycr3